A KEGG organism pathway
Organism: Vigna radiata (mung bean) (Eukaryotes > Plants > Eudicots > Pea family) (part 6 of 6)
Genes are placed on KEGG's reference pathway by orthology. The organism may not use every step.

[Further reactions]
- Cadaverine <=> 5-Aminopentanal. Cadaverine + H2O + Oxygen <=> 5-Aminopentanal + Ammonia + Hydrogen peroxide (R06740, EC 1.4.3.21). Catalysed by primary-amine oxidase: 106753402, 106759848, 106762355, 106762852, 106777802, 106780384, 106780388, 106780392, 106780397, 106780771.
- AMP <=> ADP. ADP + H2O <=> AMP + Orthophosphate (R00122, EC 3.6.1.5). Catalysed by apyrase: 106774709, 106777759; apyrase: 106753764, 106753765, 106753922, 106773463.
- AMP <=> ADP. ATP + AMP <=> 2 ADP (R00127, EC 2.7.4.3). Catalysed by adenylate kinase: 106753899, 106754411, 106754742, 106756811, 106762012, 106765585; adenylate kinase: 106754633, 106778559.
- AMP <=> IMP. AMP + H2O <=> IMP + Ammonia (R00181, EC 3.5.4.6). Catalysed by AMP deaminase: 106768983, 106774047.
- IMP <=> 1-(5'-Phosphoribosyl)-5-formamido-4-imidazolecarboxamide. IMP + H2O <=> 1-(5'-Phosphoribosyl)-5-formamido-4-imidazolecarboxamide (R01127, EC 3.5.4.10). Catalysed by phosphoribosylaminoimidazolecarboxamide formyltransferase / IMP cyclohydrolase: 106762887.
- IMP <=> Xanthosine 5'-phosphate. IMP + NAD+ + H2O <=> Xanthosine 5'-phosphate + NADH + H+ (R01130, EC 1.1.1.205). Catalysed by IMP dehydrogenase: 106762451.
- Xanthosine 5'-phosphate <=> Xanthine. Xanthosine 5'-phosphate + Diphosphate <=> Xanthine + 5-Phospho-alpha-D-ribose 1-diphosphate (R02142, EC 2.4.2.8). Catalysed by hypoxanthine phosphoribosyltransferase: 106771458.
- Xanthosine 5'-phosphate <=> Xanthosine. Xanthosine 5'-phosphate + H2O <=> Xanthosine + Orthophosphate (R02719, EC 3.1.3.5). Catalysed by 5'/3'-nucleotidase: 106760927, 106761357, 106773028, 106776931.
- L-Asparagine <=> L-Aspartate. L-Asparagine + H2O <=> L-Aspartate + Ammonia (R00485, EC 3.5.1.1). Catalysed by L-asparaginase / beta-aspartyl-peptidase: 106755666, 106761766, 106762975, 106766881.
- Sulfate <=> Adenylyl sulfate. ATP + Sulfate <=> Diphosphate + Adenylyl sulfate (R00529, EC 2.7.7.4). Catalysed by 3'-phosphoadenosine 5'-phosphosulfate synthase: 106772622, 106778734.
- L-Asparagine <=> L-Aspartate. ATP + L-Aspartate + L-Glutamine + H2O <=> AMP + Diphosphate + L-Asparagine + L-Glutamate (R00578, EC 6.3.5.4). Catalysed by asparagine synthase (glutamine-hydrolysing): 106756016, 106764888, 106775764.
- N-Acetylornithine <=> L-Ornithine. N-Acetylornithine + H2O <=> Acetate + L-Ornithine (R00669, EC 3.5.1.14, 3.5.1.16). Catalysed by acetylornithine deacetylase: 106776959; aminoacylase: 106753643, 106765126.
- (S)-Lactate <=> Pyruvate. (S)-Lactate + NAD+ <=> Pyruvate + NADH + H+ (R00703, EC 1.1.1.27). Catalysed by L-lactate dehydrogenase: 106765855, 106776606.
- Ethanol <=> Acetaldehyde. Ethanol + NADP+ <=> Acetaldehyde + NADPH + H+ (R00746, EC 1.1.1.2). Catalysed by alcohol dehydrogenase (NADP+): 106754917, 106767786, 106773536, 106774226, 106774371, 106774374, 106778699.
- Ethanol <=> Acetaldehyde. Ethanol + NAD+ <=> Acetaldehyde + NADH + H+ (R00754, EC 1.1.1.1). Catalysed by alcohol dehydrogenase: 106758458, 106770750, 106773627; S-(hydroxymethyl)glutathione dehydrogenase / alcohol dehydrogenase: 106757861, 106764807, 106771196, 106775031, 106779449; alcohol dehydrogenase class-P: 106758458, 106770750, 106773627, 106764892, 106765124, 106778879, 106780687.
- 5-Phosphoribosylamine <=> 5-Phospho-alpha-D-ribose 1-diphosphate. 5-Phosphoribosylamine + Diphosphate + L-Glutamate <=> L-Glutamine + 5-Phospho-alpha-D-ribose 1-diphosphate + H2O (R01072, EC 2.4.2.14). Catalysed by amidophosphoribosyltransferase: 106756475, 106762488.
- L-Leucine <=> 4-Methyl-2-oxopentanoate. L-Leucine + 2-Oxoglutarate <=> 4-Methyl-2-oxopentanoate + L-Glutamate (R01090, EC 2.6.1.42). Catalysed by branched-chain amino acid aminotransferase: 106760801, 106767843, 106768005, 106769117, 106777955.
- Butanoyl-CoA <=> Crotonoyl-CoA. Butanoyl-CoA + FAD <=> FADH2 + Crotonoyl-CoA (R01175, EC 1.3.3.6, 1.3.8.7). Catalysed by acyl-CoA oxidase: 106755129, 106768333, 106768402, 106774338, 106777896, 106778508, 106780644; acyl-CoA dehydrogenase: 106760127.
- L-Asparagine <=> 3-Cyano-L-alanine. L-Asparagine <=> 3-Cyano-L-alanine + H2O (R01267, EC 3.5.5.4, 4.2.1.65). Catalysed by beta-cyano-L-alanine hydratase/nitrilase: 106775914.
- alpha-D-Glucose <=> beta-D-Glucose (R01602, EC 5.1.3.3). Catalysed by aldose 1-epimerase: 106757031, 106758648, 106764964, 106765076, 106768078.
- beta-D-Glucose <=> beta-D-Glucose 6-phosphate. ATP + beta-D-Glucose <=> ADP + beta-D-Glucose 6-phosphate (R01600, EC 2.7.1.1). Catalysed by hexokinase: 106755003, 106766278, 106768708, 106773066, 106775279, 106776918.
- alpha-D-Glucose <=> alpha-D-Glucose 6-phosphate. ATP + alpha-D-Glucose <=> ADP + alpha-D-Glucose 6-phosphate (R01786, EC 2.7.1.1). Catalysed by hexokinase: 106755003, 106766278, 106768708, 106773066, 106775279, 106776918.
- (S)-3-Hydroxybutanoyl-CoA <=> Acetoacetyl-CoA. (S)-3-Hydroxybutanoyl-CoA + NAD+ <=> Acetoacetyl-CoA + NADH + H+ (R01975, EC 1.1.1.35). Catalysed by enoyl-CoA hydratase/3-hydroxyacyl-CoA dehydrogenase: 106766980, 106768824, 106773786.
- 2-Hexaprenyl-3-methyl-5-hydroxy-6-methoxy-1,4-benzoquinone <=> Ubiquinone-6. 2-Hexaprenyl-3-methyl-5-hydroxy-6-methoxy-1,4-benzoquinone + S-Adenosyl-L-methionine <=> Ubiquinone-6 + S-Adenosyl-L-homocysteine (R02175, EC 2.1.1.64). Catalysed by polyprenyldihydroxybenzoate methyltransferase / 3-demethylubiquinol 3-O-methyltransferase: 106763865.
- N-Acetylornithine <=> N-Acetyl-L-glutamate 5-semialdehyde. N-Acetylornithine + 2-Oxoglutarate <=> N-Acetyl-L-glutamate 5-semialdehyde + L-Glutamate (R02283, EC 2.6.1.11). Catalysed by acetylornithine aminotransferase: 106762964, 106770696.
- Cinnamaldehyde <=> Cinnamoyl-CoA. Cinnamaldehyde + CoA + NADP+ <=> Cinnamoyl-CoA + NADPH + H+ (R02506, EC 1.2.1.44). Catalysed by cinnamoyl-CoA reductase: 106756054, 106756173, 106760870, 106760874, 106760875, 106760876, 106762574, 106762593, 106773575.
- (+)-Neomenthol <=> (-)-Menthone. (+)-Neomenthol + NADP+ <=> (-)-Menthone + NADPH + H+ (R02548, EC 1.1.1.208). Catalysed by (+)-neomenthol dehydrogenase: 106753574, 106758397, 106759137, 106759138, 106759140, 106773220, 106773221, 106773222, 106773524, 106773603, 106773855, 106773907, 106779382, 111242474.
- Prunasin <=> Mandelonitrile. Prunasin + H2O <=> Mandelonitrile + D-Glucose (R02558, EC 3.2.1.21). Catalysed by beta-glucosidase: 106753794, 106753914, 106753924, 106755284, 106756365, 106756433, 106758265, 106758267, 106758548, 106758564, 106758578, 106758615, 106762139, 106769201, 106771962, 106778446, 106778448, 106778449, 106778474, 106778493, 106778500, 106778510, 106779155; beta-glucosidase: 106753860, 106753993, 106757793, 106764611, 106766126, 106766997, 106772324, 106775961, 106775999; beta-glucosidase: 106754631, 106762971, 106766577, 106767544, 106772693, 106775915, 106775998.
- Long-chain acyl-CoA <=> Long-chain fatty acid. Long-chain acyl-CoA + H2O <=> Long-chain fatty acid + CoA (R09450, EC 3.1.2.2). Catalysed by acyl-coenzyme A thioesterase 1/2/4: 106759170, 106772966.
- Long-chain acyl-CoA <=> Wax ester (R09474, EC 2.3.1.20). Catalysed by diacylglycerol/phytol O-acyltransferase: 106758348, 106759371, 106776010.
- Long-chain acyl-CoA <=> Long-chain alcohol. Long-chain acyl-CoA + 2 NADPH + 2 H+ <=> Long-chain alcohol + 2 NADP+ + CoA (R10104, EC 1.2.1.84). Catalysed by alcohol-forming fatty acyl-CoA reductase: 106755648, 106755801, 106758926, 106759419, 106771543, 106779802, 106779811, 106779834.
- Long-chain alcohol <=> Wax ester. Long-chain acyl-CoA + Long-chain alcohol <=> CoA + Wax ester (R13459, EC 2.3.1.75). Catalysed by long-chain-alcohol O-fatty-acyltransferase: 106764339, 106775447.
- Tropine <=> Tropinone. Tropine + NADP+ <=> Tropinone + NADPH + H+ (R02832, EC 1.1.1.206). Catalysed by tropinone reductase I: 106752927, 106753804, 106753839, 106753854, 106753865, 106753876, 106753886, 106755335, 106757263, 106757582, 106757583, 106757821, 106758588, 106758655, 106758661, 106759452, 106759606, 106772813, 106780744, 111240481, 111240494, 111242682.
- Prunasin <=> Amygdalin. Prunasin + D-Glucose <=> Amygdalin + H2O (R02985, EC 3.2.1.21). Catalysed by beta-glucosidase: 106753794, 106753914, 106753924, 106755284, 106756365, 106756433, 106758265, 106758267, 106758548, 106758564, 106758578, 106758615, 106762139, 106769201, 106771962, 106778446, 106778448, 106778449, 106778474, 106778493, 106778500, 106778510, 106779155; beta-glucosidase: 106753860, 106753993, 106757793, 106764611, 106766126, 106766997, 106772324, 106775961, 106775999; beta-glucosidase: 106754631, 106762971, 106766577, 106767544, 106772693, 106775915, 106775998.
- (S)-3-Hydroxybutanoyl-CoA <=> Crotonoyl-CoA. (S)-3-Hydroxybutanoyl-CoA <=> Crotonoyl-CoA + H2O (R03026, EC 4.2.1.17). Catalysed by enoyl-CoA hydratase: 106767021; enoyl-CoA hydratase/3-hydroxyacyl-CoA dehydrogenase: 106766980, 106768824, 106773786.
- (S)-2-Methylbutanoyl-CoA <=> 2-Methylbut-2-enoyl-CoA. (S)-2-Methylbutanoyl-CoA + Acceptor <=> 2-Methylbut-2-enoyl-CoA + Reduced acceptor (R03172, EC 1.3.8.7). Catalysed by acyl-CoA dehydrogenase: 106760127.
- Links (S)-2-Methylbutanoyl-CoA and CoA. (S)-2-Methylbutanoyl-CoA + Enzyme N6-(dihydrolipoyl)lysine <=> CoA + [Dihydrolipoyllysine-residue (2-methylpropanoyl)transferase] S-(2-methylbutanoyl)dihydrolipoyllysine (R03174, EC 2.3.1.168). Catalysed by 2-oxoisovalerate dehydrogenase E2 component (dihydrolipoyl transacylase): 106768191.
- Lathosterol <=> 5alpha-Cholest-8-en-3beta-ol (R03353, EC 5.3.3.5). Catalysed by cholestenol Delta-isomerase: 106764066.
- (3Z)-Phytochromobilin <=> Biliverdin. (3Z)-Phytochromobilin + 2 Oxidized ferredoxin <=> Biliverdin + 2 Reduced ferredoxin (R03678, EC 1.3.7.4). Catalysed by phytochromobilin:ferredoxin oxidoreductase: 106765267.
- 5-Phosphoribosylamine <=> 5'-Phosphoribosylglycinamide. ATP + 5-Phosphoribosylamine + Glycine <=> ADP + Orthophosphate + 5'-Phosphoribosylglycinamide (R04144, EC 6.3.4.13). Catalysed by phosphoribosylamine---glycine ligase: 106769810.
- 5'-Phosphoribosylglycinamide <=> 5'-Phosphoribosyl-N-formylglycinamide. 10-Formyltetrahydrofolate + 5'-Phosphoribosylglycinamide <=> Tetrahydrofolate + 5'-Phosphoribosyl-N-formylglycinamide (R04325, EC 2.1.2.2). Catalysed by phosphoribosylglycinamide formyltransferase: 106753776.
- 5'-Phosphoribosyl-N-formylglycinamide <=> 2-(Formamido)-N1-(5'-phosphoribosyl)acetamidine. ATP + 5'-Phosphoribosyl-N-formylglycinamide + L-Glutamine + H2O <=> ADP + Orthophosphate + 2-(Formamido)-N1-(5'-phosphoribosyl)acetamidine + L-Glutamate (R04463, EC 6.3.5.3). Catalysed by phosphoribosylformylglycinamidine synthase: 106757614, 106761995.
- 2-(Formamido)-N1-(5'-phosphoribosyl)acetamidine <=> Aminoimidazole ribotide. ATP + 2-(Formamido)-N1-(5'-phosphoribosyl)acetamidine <=> ADP + Orthophosphate + Aminoimidazole ribotide (R04208, EC 6.3.3.1). Catalysed by phosphoribosylformylglycinamidine cyclo-ligase: 106780057.
- 1-(5-Phospho-D-ribosyl)-5-amino-4-imidazolecarboxylate <=> Aminoimidazole ribotide. 1-(5-Phospho-D-ribosyl)-5-amino-4-imidazolecarboxylate <=> Aminoimidazole ribotide + CO2 (R04209, EC 4.1.1.21). Catalysed by phosphoribosylaminoimidazole carboxylase: 106772452.
- 1-(5-Phospho-D-ribosyl)-5-amino-4-imidazolecarboxylate <=> 1-(5'-Phosphoribosyl)-5-amino-4-(N-succinocarboxamide)-imidazole. ATP + 1-(5-Phospho-D-ribosyl)-5-amino-4-imidazolecarboxylate + L-Aspartate <=> ADP + Orthophosphate + 1-(5'-Phosphoribosyl)-5-amino-4-(N-succinocarboxamide)-imidazole (R04591, EC 6.3.2.6). Catalysed by phosphoribosylaminoimidazole-succinocarboxamide synthase: 106763953.
- 1-(5'-Phosphoribosyl)-5-amino-4-(N-succinocarboxamide)-imidazole <=> 1-(5'-Phosphoribosyl)-5-amino-4-imidazolecarboxamide. 1-(5'-Phosphoribosyl)-5-amino-4-(N-succinocarboxamide)-imidazole <=> Fumarate + 1-(5'-Phosphoribosyl)-5-amino-4-imidazolecarboxamide (R04559, EC 4.3.2.2). Catalysed by adenylosuccinate lyase: 106762924, 106764342.
- 1-(5'-Phosphoribosyl)-5-amino-4-imidazolecarboxamide <=> 1-(5'-Phosphoribosyl)-5-formamido-4-imidazolecarboxamide. 10-Formyltetrahydrofolate + 1-(5'-Phosphoribosyl)-5-amino-4-imidazolecarboxamide <=> Tetrahydrofolate + 1-(5'-Phosphoribosyl)-5-formamido-4-imidazolecarboxamide (R04560, EC 2.1.2.3). Catalysed by phosphoribosylaminoimidazolecarboxamide formyltransferase / IMP cyclohydrolase: 106762887.
- (2S,3S)-3-Hydroxy-2-methylbutanoyl-CoA <=> 2-Methylbut-2-enoyl-CoA. (2S,3S)-3-Hydroxy-2-methylbutanoyl-CoA <=> 2-Methylbut-2-enoyl-CoA + H2O (R04204, EC 4.2.1.17). Catalysed by enoyl-CoA hydratase: 106767021.
- (-)-Jasmonic acid <=> Methyl jasmonate. S-Adenosyl-L-methionine + (-)-Jasmonic acid <=> S-Adenosyl-L-homocysteine + Methyl jasmonate (R05759, EC 2.1.1.141). Catalysed by jasmonate O-methyltransferase: 106763786, 106764172, 106764224.
- Divinyl chlorophyllide a <=> Chlorophyllide. Divinyl chlorophyllide a + NADPH + H+ <=> Chlorophyllide + NADP+ (R06272, EC 1.3.1.75). Catalysed by divinyl chlorophyllide a 8-vinyl-reductase: 106776114.
- Chlorophyllide <=> Protochlorophyllide. Chlorophyllide + NADP+ <=> Protochlorophyllide + NADPH + H+ (R03845, EC 1.3.1.33). Catalysed by protochlorophyllide reductase: 106756434, 106764794.
- Protochlorophyllide <=> Divinylprotochlorophyllide. Divinylprotochlorophyllide + NADPH + H+ <=> Protochlorophyllide + NADP+ (R06896, EC 1.3.1.75). Catalysed by divinyl chlorophyllide a 8-vinyl-reductase: 106776114.
- Chlorophyllide <=> Chlorophyll a. Chlorophyll a + H2O <=> Chlorophyllide + Phytol (R05618, EC 3.1.1.14). Catalysed by chlorophyllase: 106756600, 106768765, 106771335.
- Chlorophyll a <=> Pheophytin a. Chlorophyll a + 2 H+ <=> Pheophytin a + Magnesium cation (R08584, EC 4.99.1.10). Catalysed by magnesium dechelatase: 106776916, 106778818.
- Chlorophyllide <=> Chlorophyll a. Chlorophyllide + Phytyl diphosphate <=> Chlorophyll a + Diphosphate (R06284, EC 2.5.1.62). Catalysed by chlorophyll/bacteriochlorophyll a synthase: 106758601.
- Chlorophyllide <=> 7(1)-Hydroxychlorophyllide a. Chlorophyllide + Oxygen + NADPH + H+ <=> 7(1)-Hydroxychlorophyllide a + H2O + NADP+ (R08203, EC 1.14.13.122). Catalysed by chlorophyllide a oxygenase: 106780555.
- 7(1)-Hydroxychlorophyllide a <=> Chlorophyllide b. 7(1)-Hydroxychlorophyllide a + Oxygen + NADPH + H+ <=> Chlorophyllide b + 2 H2O + NADP+ (R08204, EC 1.14.13.122). Catalysed by chlorophyllide a oxygenase: 106780555.
- Chlorophyllide b <=> Chlorophyll b. Chlorophyllide b + Phytyl diphosphate <=> Chlorophyll b + Diphosphate (R09067, EC 2.5.1.62). Catalysed by chlorophyll/bacteriochlorophyll a synthase: 106758601.
- Chlorophyll b <=> 7(1)-Hydroxychlorophyll a. 7(1)-Hydroxychlorophyll a + NAD+ <=> Chlorophyll b + NADH + H+ (R09069, EC 1.1.1.294). Catalysed by chlorophyll(ide) b reductase: 106774182, 106780500.
- 7(1)-Hydroxychlorophyll a <=> Chlorophyll a. 7(1)-Hydroxychlorophyll a + 2 Reduced ferredoxin + 2 H+ <=> Chlorophyll a + 2 Oxidized ferredoxin + H2O (R09071, EC 1.17.7.2). Catalysed by 7-hydroxymethyl chlorophyll a reductase: 106772320.
- Chlorophyll b <=> 7(1)-Hydroxychlorophyll a. 7(1)-Hydroxychlorophyll a + NADP+ <=> Chlorophyll b + NADPH + H+ (R09070, EC 1.1.1.294). Catalysed by chlorophyll(ide) b reductase: 106774182, 106780500.
- Chlorophyllide b <=> Chlorophyll b. Chlorophyll b + H2O <=> Chlorophyllide b + Phytol (R09068, EC 3.1.1.14). Catalysed by chlorophyllase: 106756600, 106768765, 106771335.
- 7(1)-Hydroxychlorophyllide a <=> Chlorophyllide b. 7(1)-Hydroxychlorophyllide a + NAD+ <=> Chlorophyllide b + NADH + H+ (R08914, EC 1.1.1.294). Catalysed by chlorophyll(ide) b reductase: 106774182, 106780500.
- 7(1)-Hydroxychlorophyllide a <=> Chlorophyllide b. 7(1)-Hydroxychlorophyllide a + NADP+ <=> Chlorophyllide b + NADPH + H+ (R08915, EC 1.1.1.294). Catalysed by chlorophyll(ide) b reductase: 106774182, 106780500.
- Chlorophyllide <=> Pheophorbide a. Chlorophyllide + 2 H+ <=> Pheophorbide a + Magnesium cation (R09033, EC 4.99.1.10). Catalysed by magnesium dechelatase: 106776916, 106778818.
- Pheophorbide a <=> Red chlorophyll catabolite. Pheophorbide a + 2 Reduced ferredoxin + 2 H+ + Oxygen <=> Red chlorophyll catabolite + 2 Oxidized ferredoxin (R08921, EC 1.14.15.17). Catalysed by pheophorbide a oxygenase: 106756471.
- Bacteriochlorophyllide a <=> Geranylgeranyl bacteriochlorophyllide a. Geranylgeranyl diphosphate + Bacteriochlorophyllide a <=> Geranylgeranyl bacteriochlorophyllide a + Diphosphate (R11514, EC 2.5.1.133). Catalysed by chlorophyll/bacteriochlorophyll a synthase: 106758601.
- Divinyl chlorophyllide a <=> Divinylprotochlorophyllide. Divinyl chlorophyllide a + NADP+ <=> Divinylprotochlorophyllide + NADPH + H+ (R06286, EC 1.3.1.33). Catalysed by protochlorophyllide reductase: 106756434, 106764794.
- (-)-Epiafzelechin <=> Pelargonidin. (-)-Epiafzelechin + 2 NADP+ <=> Pelargonidin + 2 NADPH + H+ (R06541, EC 1.3.1.77). Catalysed by anthocyanidin reductase: 106766353, 106767189, 106767332, 106773404.
- (-)-Epicatechin <=> Cyanidin. (-)-Epicatechin + 2 NADP+ <=> Cyanidin + 2 NADPH + H+ (R06542, EC 1.3.1.77). Catalysed by anthocyanidin reductase: 106766353, 106767189, 106767332, 106773404.
- Cyanidin <=> Leucocyanidin. Cyanidin + Succinate + CO2 + 2 H2O <=> Leucocyanidin + 2-Oxoglutarate + Oxygen + H+ (R05036, EC 1.14.20.4). Catalysed by anthocyanidin synthase: 106777796.
- Leucocyanidin <=> Taxifolin. Leucocyanidin + NADP+ <=> Taxifolin + NADPH + H+ (R03636, EC 1.1.1.219). Catalysed by bifunctional dihydroflavonol 4-reductase/flavanone 4-reductase: 106763833, 106764122, 106770756, 106770772, 106771250.
- Leucocyanidin <=> Taxifolin. Leucocyanidin + 2-Oxoglutarate + Oxygen <=> Taxifolin + Succinate + CO2 + H2O (R05723, EC 1.14.20.4). Catalysed by anthocyanidin synthase: 106777796.
- Leucocyanidin <=> (+)-Catechin. Leucocyanidin + NADPH + H+ <=> (+)-Catechin + NADP+ + H2O (R06532, EC 1.17.1.3). Catalysed by leucoanthocyanidin reductase: 106771362.
- Cyanidin <=> Cyanidin 3-O-glucoside. Cyanidin + UDP-glucose <=> Cyanidin 3-O-glucoside + UDP (R06535, EC 2.4.1.115). Catalysed by anthocyanidin 3-O-glucosyltransferase: 106766336.
- (-)-Epigallocatechin <=> Delphinidin. (-)-Epigallocatechin + 2 NADP+ <=> Delphinidin + 2 NADPH + H+ (R06543, EC 1.3.1.77). Catalysed by anthocyanidin reductase: 106766353, 106767189, 106767332, 106773404.
- Delphinidin <=> Leucodelphinidin. Delphinidin + Succinate + CO2 + 2 H2O <=> Leucodelphinidin + 2-Oxoglutarate + Oxygen + H+ (R05037, EC 1.14.20.4). Catalysed by anthocyanidin synthase: 106777796.
- Leucodelphinidin <=> Dihydromyricetin. Leucodelphinidin + NADP+ <=> Dihydromyricetin + NADPH + H+ (R05038, EC 1.1.1.219). Catalysed by bifunctional dihydroflavonol 4-reductase/flavanone 4-reductase: 106763833, 106764122, 106770756, 106770772, 106771250.
- Leucodelphinidin <=> (+)-Gallocatechin. Leucodelphinidin + NADPH + H+ <=> (+)-Gallocatechin + NADP+ + H2O (R06533, EC 1.17.1.3). Catalysed by leucoanthocyanidin reductase: 106771362.
- Delphinidin <=> Delphinidin 3-O-glucoside. Delphinidin + UDP-glucose <=> Delphinidin 3-O-glucoside + UDP (R06536, EC 2.4.1.115). Catalysed by anthocyanidin 3-O-glucosyltransferase: 106766336.
- Lathosterol <=> 7-Dehydrocholesterol. Lathosterol + 2 Ferrocytochrome b5 + Oxygen + 2 H+ <=> 7-Dehydrocholesterol + 2 Ferricytochrome b5 + 2 H2O (R07215, EC 1.14.19.20). Catalysed by Delta7-sterol 5-desaturase: 106765343.
- 1,7-Dimethylxanthine <=> 1,7-Dimethyluric acid. 1,7-Dimethylxanthine + Oxygen + H2O <=> 1,7-Dimethyluric acid + Hydrogen peroxide (R07977, EC 1.17.3.2). Catalysed by xanthine dehydrogenase/oxidase: 106759191.
- Primary fluorescent chlorophyll catabolite <=> Red chlorophyll catabolite. Primary fluorescent chlorophyll catabolite + 2 Oxidized ferredoxin <=> Red chlorophyll catabolite + 2 Reduced ferredoxin + 2 H+ (R09032, EC 1.3.7.12). Catalysed by red chlorophyll catabolite reductase: 106763057.
- Long-chain aldehyde <=> Alkane. Long-chain aldehyde <=> Alkane + CO (R09466, EC 4.1.99.5). Catalysed by aldehyde decarbonylase: 106768782, 106772969, 106772995, 106773669.
- (2E,6E)-Farnesol <=> trans,trans-Farnesyl phosphate. (2E,6E)-Farnesol + CTP <=> trans,trans-Farnesyl phosphate + CDP (R09849, EC 2.7.1.216). Catalysed by farnesol kinase: 106752668.
- (+)-Secoisolariciresinol <=> (-)-Lariciresinol. (+)-Secoisolariciresinol + NADP+ <=> (-)-Lariciresinol + NADPH + H+ (R10228, EC 1.23.1.4). Catalysed by pinoresinol/lariciresinol reductase: 106765640, 106776909, 106777876.
- (-)-Lariciresinol <=> (-)-Pinoresinol. (-)-Lariciresinol + NADP+ <=> (-)-Pinoresinol + NADPH + H+ (R10227, EC 1.23.1.3). Catalysed by pinoresinol/lariciresinol reductase: 106765640, 106776909, 106777876.
- (2E,6E)-Farnesol <=> 2-trans,6-trans-Farnesal. (2E,6E)-Farnesol + NAD+ <=> 2-trans,6-trans-Farnesal + NADH + H+ (R10412, EC 1.1.1.354). Catalysed by NAD+-dependent farnesol dehydrogenase: 106762372.
- Very-long-chain (3R)-3-hydroxyacyl-CoA <=> Very-long-chain 3-oxoacyl-CoA. Very-long-chain (3R)-3-hydroxyacyl-CoA + NADP+ <=> Very-long-chain 3-oxoacyl-CoA + NADPH + H+ (R10826, EC 1.1.1.330). Catalysed by 17beta-estradiol 17-dehydrogenase / very-long-chain 3-oxoacyl-CoA reductase: 106755396, 106767852, 106776031.
- Very-long-chain (3R)-3-hydroxyacyl-CoA <=> Very-long-chain trans-2,3-dehydroacyl-CoA. Very-long-chain (3R)-3-hydroxyacyl-CoA <=> Very-long-chain trans-2,3-dehydroacyl-CoA + H2O (R10827, EC 4.2.1.134). Catalysed by very-long-chain (3R)-3-hydroxyacyl-CoA dehydratase: 106755143, 106755607, 106776467, 106779219.
- Very-long-chain trans-2,3-dehydroacyl-CoA <=> Very-long-chain acyl-CoA. Very-long-chain acyl-CoA + NADP+ <=> Very-long-chain trans-2,3-dehydroacyl-CoA + NADPH + H+ (R10828, EC 1.3.1.93). Catalysed by very-long-chain enoyl-CoA reductase: 106762967.
- Bacteriochlorophyll a <=> Geranylgeranyl bacteriochlorophyllide a. Bacteriochlorophyll a + 3 NADP+ <=> Geranylgeranyl bacteriochlorophyllide a + 3 NADPH + 3 H+ (R11226, EC 1.3.1.111). Catalysed by geranylgeranyl diphosphate/geranylgeranyl-bacteriochlorophyllide a reductase: 106764806, 106768993.
- Dihydro-4-coumaroyl-CoA <=> Phloretin. Dihydro-4-coumaroyl-CoA + 3 Malonyl-CoA <=> Phloretin + 4 CoA + 3 CO2 (R12117, EC 2.3.1.74). Catalysed by chalcone synthase: 106753918, 106754681, 106766157, 106766188, 106775701, 106777513, 106777514, 106778834, 106779704.
- Phloretin <=> Phlorizin. UDP-glucose + Phloretin <=> UDP + Phlorizin (R12088, EC 2.4.1.357). Catalysed by phlorizin synthase: 106759717.
- 9-Hydroxy-12-oxo-10(E),15(Z)-octadecadienoic acid <=> 9-Hydroxy-12-oxo-15(Z)-octadecenoic acid. 9-Hydroxy-12-oxo-10(E),15(Z)-octadecadienoic acid + NADPH + H+ <=> 9-Hydroxy-12-oxo-15(Z)-octadecenoic acid + NADP+ (R12141, EC 1.3.1.-). Catalysed by chloroplastic oxoene reductase: 106755077, 106758087, 106777596.
- Links (11R)-Carlactonoic acid and (11R)-Methyl carlactonoate. (11R)-Carlactonoic acid + S-Adenosyl-L-methionine <=> (11R)-Methyl carlactonoate + S-Adenosyl-L-homocysteine (R13561, EC 2.1.1.-). Catalysed by carlactonoate methyltransferase: 106753405.
- Links (11R)-Methyl carlactonoate and (11R)-Hydroxymethyl carlactonoate. (11R)-Methyl carlactonoate + 2-Oxoglutarate + Oxygen <=> (11R)-Hydroxymethyl carlactonoate + Succinate + CO2 (R13562, EC 1.14.11.-). Catalysed by methylcarlactonoate oxidoreductase: 106761386.
- UDP-glucose <=> D-Glucose 1-phosphate. UDP-glucose + H2O <=> UMP + D-Glucose 1-phosphate (R00287, EC 3.6.1.9). Catalysed by ectonucleotide pyrophosphatase/phosphodiesterase family member 1/3: 106765779, 106770641.
- UDP-glucose <=> D-Glucose 1-phosphate. UTP + D-Glucose 1-phosphate <=> Diphosphate + UDP-glucose (R00289, EC 2.7.7.64, 2.7.7.9). Catalysed by UTP--glucose-1-phosphate uridylyltransferase: 106762305, 106765159; UDP-sugar pyrophosphorylase: 106762599.
- UDP-glucose <=> Amylose. UDP-glucose + Amylose <=> UDP + Amylose (R00292, EC 2.4.1.242). Catalysed by granule-bound starch synthase: 106771165, 106780356.
- D-Fructose <=> D-Fructose 6-phosphate. ATP + D-Fructose <=> ADP + D-Fructose 6-phosphate (R00760, EC 2.7.1.1, 2.7.1.4). Catalysed by hexokinase: 106755003, 106766278, 106768708, 106773066, 106775279, 106776918; fructokinase: 106752974, 106756595, 106762994, 106766229, 106771413, 106771636, 106778480.
- UDP-glucose <=> Sucrose 6'-phosphate. UDP-glucose + D-Fructose 6-phosphate <=> UDP + Sucrose 6'-phosphate (R00766, EC 2.4.1.14). Catalysed by sucrose-phosphate synthase: 106762335, 106768365, 106779669.
- Sucrose 6'-phosphate <=> Sucrose. Sucrose 6'-phosphate + H2O <=> Sucrose + Orthophosphate (R00805, EC 3.1.3.24). Catalysed by sucrose-6-phosphatase: 106769690, 106770962.
- Sucrose <=> D-Fructose. Sucrose + H2O <=> D-Fructose + D-Glucose (R00801, EC 3.2.1.20, 3.2.1.26). Catalysed by alpha-glucosidase: 106774389, 106776167; beta-fructofuranosidase: 106754306, 106754384, 106757421, 106760958, 106762541, 106763119, 106768621, 106773632, 106774325, 106778032; beta-fructofuranosidase: 106756994, 106761731, 106768639, 106769609, 106772410.
- Sucrose <=> UDP-glucose. UDP-glucose + D-Fructose <=> UDP + Sucrose (R00806, EC 2.4.1.13). Catalysed by sucrose synthase: 106757631, 106762013, 106762931, 106768289, 106774050, 106775028.
- UDP-glucose <=> alpha,alpha'-Trehalose 6-phosphate. UDP-glucose + alpha-D-Glucose 6-phosphate <=> UDP + alpha,alpha'-Trehalose 6-phosphate (R02737, EC 2.4.1.15). Catalysed by trehalose 6-phosphate synthase/phosphatase: 106756182, 106756262, 106762884, 106766464, 106768805, 106772141, 106777636, 106779555, 106779703, 106779910.
- alpha,alpha'-Trehalose 6-phosphate <=> alpha,alpha-Trehalose. alpha,alpha'-Trehalose 6-phosphate + H2O <=> alpha,alpha-Trehalose + Orthophosphate (R02778, EC 3.1.3.12). Catalysed by trehalose 6-phosphate phosphatase: 106754128, 106761003, 106766786, 106767182, 106773127; trehalose 6-phosphate synthase/phosphatase: 106756182, 106756262, 106762884, 106766464, 106768805, 106772141, 106777636, 106779555, 106779703, 106779910.
- Links UDP-glucose and UDP-6-sulfoquinovose. UDP-glucose + Sulfite <=> UDP-6-sulfoquinovose + H2O (R05775, EC 3.13.1.1). Catalysed by UDP-sulfoquinovose synthase: 106752582.
- (S)-3-Methyl-2-oxopentanoic acid + Enzyme N6-(lipoyl)lysine <=> [Dihydrolipoyllysine-residue (2-methylpropanoyl)transferase] S-(2-methylbutanoyl)dihydrolipoyllysine + CO2 (R04225, EC 1.2.4.4). Catalysed by 2-oxoisovalerate dehydrogenase E1 component subunit alpha: 106754716, 106778836; 2-oxoisovalerate dehydrogenase E1 component subunit beta: 106754885.
- Prephytoene diphosphate <=> all-trans-Phytoene + Diphosphate (R07270, EC 2.5.1.32). Catalysed by 15-cis-phytoene synthase: 106762898, 106765025, 106775233, 106778257.
- Episterol + 2 Ferrocytochrome b5 + Oxygen + 2 H+ <=> 5,7,24(28)-Ergostatrienol + 2 Ferricytochrome b5 + 2 H2O (R07505). Catalysed by Delta7-sterol 5-desaturase: 106765343.
- Enzyme N6-(dihydrolipoyl)lysine + NAD+ <=> Enzyme N6-(lipoyl)lysine + NADH + H+ (R07618, EC 1.8.1.4). Catalysed by dihydrolipoyl dehydrogenase: 106760144, 106765435, 106768284.

[Other genes on the map]
- 106768215: pyruvate, phosphate dikinase, chloroplastic [K01006; EC 2.7.9.1]
- 106753391: pyruvate decarboxylase 2 [K01568; EC 4.1.1.1]
- 106773761: pyruvate decarboxylase 2 isoform X2 [K01568; EC 4.1.1.1]
- 106774550: pyruvate decarboxylase 1 [K01568; EC 4.1.1.1]
- 106774984: pyruvate decarboxylase 1-like [K01568; EC 4.1.1.1]
- 106780592: N-carbamoylputrescine amidase [K12251; EC 3.5.1.53]
- 106753547: cytochrome P450 734A1 [K15639; EC 1.14.-.-]
- 106767283: cytochrome P450 734A1 [K15639; EC 1.14.-.-]
- 106759699: cytochrome P450 711A1 [K20771; EC 1.14.-.-]
- 106764008: cytochrome P450 711A1 isoform X1 [K20771; EC 1.14.-.-]
- 106767438: gamma-glutamyl peptidase 5 [K22314; EC 3.4.19.16]
- 106767996: gamma-glutamyl peptidase 3 [K22314; EC 3.4.19.16]
- 106776292: gamma-glutamyl peptidase 5 [K22314; EC 3.4.19.16]

The pathway described above: Biosynthesis of secondary metabolites - Vigna radiata (mung bean)
KEGG pathway vra01110

[Modules complete in this genome]
- Lysine biosynthesis, DAP aminotransferase pathway, aspartate => lysine (M00527)
- Tocopherol/tocotorienol biosynthesis, homogentisate + phytyl/geranylgeranyl-PP => tocopherol/tocotorienol (M00112)
- Jasmonic acid biosynthesis (M00113)
- Valine/isoleucine biosynthesis, pyruvate => valine / 2-oxobutanoate => isoleucine (M00019)
- Cysteine biosynthesis, serine => cysteine (M00021)
- Shikimate pathway, phosphoenolpyruvate + erythrose-4P => chorismate (M00022)
- Tryptophan biosynthesis, chorismate => tryptophan (M00023)
- Riboflavin biosynthesis, plants and bacteria, GTP => riboflavin/FMN/FAD (M00125)
- Ethylene biosynthesis, methionine => ethylene (M00368)
- C10-C20 isoprenoid biosynthesis, bacteria (M00364)
- C10-C20 isoprenoid biosynthesis, plants (M00366)
- Histidine biosynthesis, PRPP => histidine (M00026)
- Tyrosine biosynthesis, chorismate => arogenate => tyrosine (M00040)
- Flavanone biosynthesis, phenylalanine => naringenin (M00137)
- Flavonoid biosynthesis, naringenin => pelargonidin (M00138)
- Monolignol biosynthesis, phenylalanine/tyrosine => monolignol (M00039)
- Castasterone biosynthesis, plants, campesterol => castasterone (M00371)
- Glyoxylate cycle (M00012)
- Abscisic acid biosynthesis, plants, 9'-cis-neoxanthin/9-cis-violaxanthin => abscisic acid (M00372)
- Ascorbate biosynthesis, plants, fructose-6P => ascorbate (M00114)
- Threonine biosynthesis, aspartate => homoserine => threonine (M00018)
- Heme biosynthesis, plants and bacteria, glutamate => heme (M00121)
- C5 isoprenoid biosynthesis, mevalonate pathway (M00095)
- C5 isoprenoid biosynthesis, non-mevalonate pathway (M00096)
- Lycopene biosynthesis, geranylgeranyl-PP => lycopene (M00097)
- Leucine biosynthesis, 2-oxoisovalerate => 2-oxoisocaproate (M00432)
- Phenylalanine biosynthesis, chorismate => arogenate => phenylalanine (M00910)
- Gibberellin A12 biosynthesis, plants, GAPP => GA12 (M00927)
- Flavanone biosynthesis, p-coumaroyl-CoA => liquiritigenin (M00940)
- Phytosterol biosynthesis, squalene 2,3-epoxide => campesterol/sitosterol (M00917)
- Phylloquinone biosynthesis, chorismate (+ phytyl-PP) => phylloquinol (M00932)
- Plastoquinone biosynthesis, homogentisate + solanesyl-PP => plastoquinol (M00933)
- Isoflavone biosynthesis, liquiritigenin/naringenin => daidzein/genistein (M00941)
- Pterocarpan biosynthesis, daidzein => medicarpin (M00942)
- Gibberellin A4/A1 biosynthesis, plants, GA12/GA53 => GA4/GA1 (M00928)
- Lutein biosynthesis, plants, lycopene => lutein (M01040)
- Xanthophyll cycle (M01046)
- Zeaxanthin biosynthesis, lycopene => beta-carotene => zeaxanthin (M01045)
